Pathway: ABC transporters - Mesomycoplasma hyorhinis DBS 1050
KEGG pathway mhv02010
Organism: Mesomycoplasma hyorhinis DBS 1050 (Prokaryotes > Bacteria > Mycoplasmatota > Mesomycoplasma)
Projected from a reference pathway through KEGG orthologs, so not all of it need apply to this organism.
Class: Environmental Information Processing > Membrane transport

Interactions and regulation (reference wiring, genes placed by orthology):
  Key: -> activation, -| inhibition, => induced expression, =| repressed expression, --- binding, -+- dissociation, ..> indirect effect, -/- lost interaction, ... state change.
  Orthophosphoric monoester is linked to the complex of Q453_0727 [phnC] + Q453_0726 [phnE] + p37 (relation type not given)
  Spermidine/Putrescine is linked to the complex of potA + potB + potC + Q453_0528 [potD] (relation type not given)
  Galactose oligosaccharide/Cyclomaltodextrin/Maltodextrin is linked to the complex of malD + malC (relation type not given)
  Oligopeptide is linked to the complex of oppF/Q453_0740 [oppF] + oppD/Q453_0741 [oppD] + Q453_0742 [oppC] + oppA (relation type not given)
  Adenosine/Inosine/Uridine is linked to the complex of Q453_0085 [nupC] + Q453_0083 [nupA] + Q453_0084 [nupB] (relation type not given)
  Biotin is linked to the complex of Q453_0122 [ecfT] + Q453_0120 [ecfA1] + Q453_0121 [ecfA2] (relation type not given)

Genes:
  Q453_0727: phosphonate transport system ATP-binding protein [K02041; EC 7.3.2.2]
  Q453_0726: phosphonate transport system permease protein [K02042]
  p37 (Q453_0728): phosphonate transport system substrate-binding protein [K02044]
  p46 (Q453_0182): putative multiple sugar transport system substrate-binding protein [K10546]
  Q453_0184: putative multiple sugar transport system permease protein [K10547]
  Q453_0183: putative multiple sugar transport system ATP-binding protein [K10548; EC 7.5.2.-]
  oppF (Q453_0245): oligopeptide transport system ATP-binding protein [K10823]
  Q453_0740: oligopeptide transport system ATP-binding protein [K10823]
  Q453_0528: spermidine/putrescine transport system substrate-binding protein [K11069]
  potC (Q453_0529): spermidine/putrescine transport system permease protein [K11070]
  potB (Q453_0530): spermidine/putrescine transport system permease protein [K11071]
  potA (Q453_0531): spermidine/putrescine transport system ATP-binding protein [K11072; EC 7.6.2.11]
  oppA (Q453_0247): oligopeptide transport system substrate-binding protein [K15580]
  Q453_0742: oligopeptide transporter permease [K15582]
  oppD (Q453_0244): oligopeptide transport system ATP-binding protein [K15583]
  Q453_0741: oligopeptide transport system ATP-binding protein [K15583]
  malC (Q453_0221): arabinogalactan oligomer / maltooligosaccharide transport system permease protein [K15771]
  malD (Q453_0220): arabinogalactan oligomer / maltooligosaccharide transport system permease protein [K15772]
  Q453_0122: energy-coupling factor transport system permease protein [K16785]
  Q453_0120: energy-coupling factor transport system ATP-binding protein [K16786; EC 7.-.-.-]
  Q453_0121: energy-coupling factor transport system ATP-binding protein [K16787; EC 7.-.-.-]
  Q453_0084: general nucleoside transport system permease protein [K23535]
  Q453_0085: general nucleoside transport system permease protein [K23536]
  Q453_0083: general nucleoside transport system ATP-binding protein [K23537]
